One subsystem of Gut microbiome atlas model msp_0043, a genome-scale metabolic model of Bacteroides coprocola (metagenomic species pangenome msp_0043): 15 reactions.
The model file names no subsystems; reactions are grouped by the subsystem or pathway that their identifiers have in BiGG, VMH, KEGG or MetaCyc, so a group may be only a fragment of its pathway.

1. Isocitrate:NADP+ oxidoreductase (decarboxylating), EC 1.1.1.42
   NADP + Isocitrate → NADPH + CO2 + 2-Oxoglutarate  (cytosol)

2. S-adenosylmethioninamine:cadaverine 3-aminopropyltransferase, EC 2.5.1.16
   S-Adenosylmethioninamine + Cadaverine → H+ + 5-Methylthioadenosine + Aminopropylcadaverine  (cytosol)

3. glutathione:aminopropylcadaverine ligase (ADP-forming), EC 6.3.1.9
   ATP + GSH + Aminopropylcadaverine → ADP + Phosphate + H+ + Glutathionylaminopropylcadaverine  (cytosol)

4. glutathione:glutathionylaminopropylcadaverine amidase, EC 3.5.1.-
   H2O + Homotrypanothione ⇌ GSH + Glutathionylaminopropylcadaverine  (cytosol)

5. glutathione hydralase (periplasmic), EC 2.3.2.2, 3.4.11.4
   H2O + GSH ⇌ L-Glutamate + Cys-Gly  (cytosol)

6. membrane alanyl aminopeptidase, EC 3.4.11.2, 3.4.11.1, 3.4.11.23, 3.4.13.3
   H2O + Cys-Gly ⇌ Glycine + L-Cysteine  (cytosol)

7. gamma-L-Glutamyl-L-cysteinyl-glycine:spermidine ligase (ADP-forming), EC 6.3.1.8, 6.3.1.9
   ATP + GSH + Spermidine → ADP + Phosphate + H+ + Glutathionylspermidine  (cytosol)

8. gamma-L-Glutamyl-L-cysteinyl-glycine:spermidine amidase, EC 3.5.1.-, 3.5.1.78
   H2O + Glutathionylspermidine ⇌ GSH + Spermidine  (cytosol)

9. Glutathionylspermidine:glutathione ligase (ADP-forming), EC 6.3.1.9
   ATP + GSH + Glutathionylspermidine → ADP + Phosphate + H+ + TSH  (cytosol)

10. glutathione:glutathionylspermidine amidase, EC 3.5.1.-
   H2O + TSH ⇌ GSH + Glutathionylspermidine  (cytosol)

11. glutathione:spermine ligase (ADP-forming), EC 6.3.1.9
   ATP + GSH + Spermine → ADP + Phosphate + H+ + Glutathionylspermine  (cytosol)

12. glutathione:glutathionylspermine ligase (ADP-forming), EC 6.3.1.9
   ATP + GSH + Glutathionylspermine → ADP + Phosphate + H+ + Bis(glutathionyl)spermine  (cytosol)

13. glutathione:glutathionylaminopropylcadaverine ligase (ADP-forming), EC 6.3.1.9
   ATP + GSH + Glutathionylaminopropylcadaverine → ADP + Phosphate + H+ + Homotrypanothione  (cytosol)

14. 2'-deoxyribonucleoside-diphosphate:trypanothione-disulfide, EC 1.17.4.1
   TSH + Ribonucleoside diphosphate → H2O + TSST + 2'-Deoxyribonucleoside diphosphate  (cytosol)

15. 2'-deoxyribonucleoside-diphosphate:tryparedoxin-disulfide, EC 1.17.4.1
   H2O + 2'-Deoxyribonucleoside diphosphate + Tryparedoxin disulfide → 2 H+ + Ribonucleoside diphosphate + Tryparedoxin  (cytosol)

Subsystem: Glutathione metabolism